Pathway: Metabolic pathways - Sanguibacter biliveldensis (part 5 of 6)
KEGG pathway sbil01100
Organism: Sanguibacter biliveldensis (Prokaryotes > Bacteria > Actinomycetota > Sanguibacter)
Derived from the reference map by orthology, which does not show that the pathway is active here.
Only part of this genome's gene assignments is listed here.

Further reactions
- GDP <=> GTP. GTP + Pyruvate <=> GDP + Phosphoenolpyruvate (R00430, EC 2.7.1.40). Catalysed by pyruvate kinase: pyk.
- GTP <=> 3',5'-Cyclic GMP. GTP <=> 3',5'-Cyclic GMP + Diphosphate (R00434, EC 4.6.1.1). Catalysed by adenylate cyclase: SANBI_002483.
- Guanine <=> GMP. GMP + Diphosphate <=> Guanine + 5-Phospho-alpha-D-ribose 1-diphosphate (R01229, EC 2.4.2.8). Catalysed by hypoxanthine phosphoribosyltransferase: hpt (SANBI_003157).
- Xanthine <=> Xanthosine 5'-phosphate. Xanthosine 5'-phosphate + Diphosphate <=> Xanthine + 5-Phospho-alpha-D-ribose 1-diphosphate (R02142, EC 2.4.2.8). Catalysed by hypoxanthine phosphoribosyltransferase: hpt.
- Xanthosine 5'-phosphate <=> Xanthosine. Xanthosine 5'-phosphate + H2O <=> Xanthosine + Orthophosphate (R02719, EC 3.1.3.5). Catalysed by 5'-nucleotidase: SANBI_003438.
- Xanthosine <=> Xanthine. Xanthosine + Orthophosphate <=> Xanthine + alpha-D-Ribose 1-phosphate (R02297, EC 2.4.2.1). Catalysed by purine-nucleoside phosphorylase: SANBI_002499.
- dGTP <=> dGMP. dGTP + H2O <=> dGMP + Diphosphate (R01855, EC 3.6.1.-). Catalysed by XTP/dITP diphosphohydrolase: rdgB (SANBI_002455).
- dGTP <=> Deoxyguanosine. dGTP + H2O <=> Deoxyguanosine + Triphosphate (R01856, EC 3.1.5.1). Catalysed by dGTPase: SANBI_001357.
- Deoxyguanosine <=> dGMP. dGMP + H2O <=> Deoxyguanosine + Orthophosphate (R01968, EC 3.1.3.5). Catalysed by 5'-nucleotidase: SANBI_003438.
- Deoxyguanosine <=> Guanine. Deoxyguanosine + Orthophosphate <=> Guanine + 2-Deoxy-D-ribose 1-phosphate (R01969, EC 2.4.2.1). Catalysed by purine-nucleoside phosphorylase: SANBI_002499.
- GTP <=> dGTP. GTP + Formate <=> dGTP + CO2 + H2O (R11633, EC 1.1.98.6). Catalysed by ribonucleoside-triphosphate reductase (formate): nrdD (SANBI_002098).
- Dihydrofolate <=> Folate. Dihydrofolate + NAD+ <=> Folate + NADH + H+ (R02235, EC 1.5.1.3). Catalysed by dihydrofolate reductase: SANBI_002286.
- Folate <=> Tetrahydrofolate. Tetrahydrofolate + 2 NAD+ <=> Folate + 2 NADH + 2 H+ (R00937, EC 1.5.1.3). Catalysed by dihydrofolate reductase: SANBI_002286.
- Tetrahydrofolate <=> 10-Formyltetrahydrofolate. 10-Formyltetrahydrofolate + H2O <=> Formate + Tetrahydrofolate (R00944, EC 3.5.1.10). Catalysed by formyltetrahydrofolate deformylase: purU (SANBI_002776).
- Folinic acid <=> 5,10-Methenyltetrahydrofolate. ATP + Folinic acid + H+ <=> ADP + Orthophosphate + 5,10-Methenyltetrahydrofolate (R02301, EC 6.3.3.2). Catalysed by 5-formyltetrahydrofolate cyclo-ligase: SANBI_002994.
- Tetrahydrofolate <=> 10-Formyltetrahydrofolate. L-Methionyl-tRNA + 10-Formyltetrahydrofolate <=> Tetrahydrofolate + N-Formylmethionyl-tRNA (R03940, EC 2.1.2.9). Catalysed by methionyl-tRNA formyltransferase: fmt (SANBI_001756).
- Tetrahydrofolate <=> 5,10-Methenyltetrahydrofolate. 5'-Phosphoribosylglycinamide + 5,10-Methenyltetrahydrofolate + H2O <=> 5'-Phosphoribosyl-N-formylglycinamide + Tetrahydrofolate (R04326, EC 2.1.2.2). Catalysed by phosphoribosylglycinamide formyltransferase 1: purN.
- Folate <=> Tetrahydrofolate. Tetrahydrofolate + 2 NADP+ <=> Folate + 2 NADPH + 2 H+ (R00940, EC 1.5.1.3). Catalysed by dihydrofolate reductase: SANBI_002286.
- Dihydrofolate <=> Folate. Dihydrofolate + NADP+ <=> Folate + NADPH + H+ (R02236, EC 1.5.1.3). Catalysed by dihydrofolate reductase: SANBI_002286.
- L-Methionine <=> Methanethiol. O-Acetyl-L-homoserine + Methanethiol <=> L-Methionine + Acetate (R00651, EC 2.5.1.49). Catalysed by O-acetylhomoserine (thiol)-lyase: SANBI_003163.
- Thiosulfate <=> Sulfite. Thiosulfate + Cyanide ion <=> Sulfite + Thiocyanate (R01931, EC 2.8.1.1). Catalysed by thiosulfate/3-mercaptopyruvate sulfurtransferase: SANBI_002850.
- Adenylyl sulfate <=> P1,P4-Bis(5'-adenosyl)tetraphosphate. Adenylyl sulfate + ATP <=> Sulfate + P1,P4-Bis(5'-adenosyl)tetraphosphate (R01618, EC 2.7.7.53). Catalysed by ATP adenylyltransferase: SANBI_001688.
- Adenosine <=> Adenine. Adenosine + Orthophosphate <=> Adenine + alpha-D-Ribose 1-phosphate (R01561, EC 2.4.2.1). Catalysed by purine-nucleoside phosphorylase: SANBI_002499; purine-nucleoside/S-methyl-5'-thioadenosine phosphorylase / adenosine deaminase: pgeF.
- AMP <=> Adenine. AMP + Diphosphate <=> Adenine + 5-Phospho-alpha-D-ribose 1-diphosphate (R00190, EC 2.4.2.7). Catalysed by adenine phosphoribosyltransferase: SANBI_001703.
- P1,P4-Bis(5'-adenosyl)tetraphosphate <=> ADP. ADP + ATP <=> Orthophosphate + P1,P4-Bis(5'-adenosyl)tetraphosphate (R00126, EC 2.7.7.53). Catalysed by ATP adenylyltransferase: SANBI_001688.
- ATP <=> 3',5'-Cyclic AMP. ATP <=> 3',5'-Cyclic AMP + Diphosphate (R00089, EC 4.6.1.1). Catalysed by adenylate cyclase: SANBI_002483.
- dATP <=> dADP. dATP + Pyruvate <=> dADP + Phosphoenolpyruvate (R01138, EC 2.7.1.40). Catalysed by pyruvate kinase: pyk.
- dADP <=> dAMP. ATP + dAMP <=> ADP + dADP (R01547, EC 2.7.4.3). Catalysed by adenylate kinase: SANBI_002881.
- dAMP <=> Deoxyadenosine. dAMP + H2O <=> Deoxyadenosine + Orthophosphate (R02088, EC 3.1.3.5). Catalysed by 5'-nucleotidase: SANBI_003438.
- Deoxyadenosine <=> Deoxyinosine. Deoxyadenosine + H2O <=> Deoxyinosine + Ammonia (R02556, EC 3.5.4.4). Catalysed by adenosine deaminase: SANBI_002509, SANBI_002922.
- Deoxyadenosine <=> Adenine. Deoxyadenosine + Orthophosphate <=> Adenine + 2-Deoxy-D-ribose 1-phosphate (R02557, EC 2.4.2.1). Catalysed by purine-nucleoside phosphorylase: SANBI_002499.
- ATP <=> dATP. ATP + Formate <=> dATP + CO2 + H2O (R11634, EC 1.1.98.6). Catalysed by ribonucleoside-triphosphate reductase (formate): nrdD.
- Methanesulfonic acid <=> Sulfite. Methanesulfonic acid + Reduced FMN + Oxygen <=> FMN + Sulfite + H2O + Formaldehyde (R10206, EC 1.14.14.34, 1.14.14.5). Catalysed by FMN reductase: SANBI_000207, SANBI_001830; alkanesulfonate monooxygenase: SANBI_003371.
- 1-(5'-Phosphoribosyl)-5-amino-4-imidazolecarboxamide <=> 5-Amino-4-imidazolecarboxyamide. 1-(5'-Phosphoribosyl)-5-amino-4-imidazolecarboxamide + Diphosphate <=> 5-Amino-4-imidazolecarboxyamide + 5-Phospho-alpha-D-ribose 1-diphosphate (R04378, EC 2.4.2.7). Catalysed by adenine phosphoribosyltransferase: SANBI_001703.
- Hypoxanthine <=> Adenine. Adenine + H2O <=> Hypoxanthine + Ammonia (R01244, EC 3.5.4.2). Catalysed by adenine deaminase: add (SANBI_001234).
- Hypoxanthine <=> Deoxyinosine. Deoxyinosine + Orthophosphate <=> Hypoxanthine + 2-Deoxy-D-ribose 1-phosphate (R02748, EC 2.4.2.1). Catalysed by purine-nucleoside phosphorylase: SANBI_002499.
- IMP <=> Hypoxanthine. IMP + Diphosphate <=> Hypoxanthine + 5-Phospho-alpha-D-ribose 1-diphosphate (R01132, EC 2.4.2.8). Catalysed by hypoxanthine phosphoribosyltransferase: hpt.
- IMP <=> GMP. IMP + Ammonia + NADP+ <=> GMP + NADPH + H+ (R01134, EC 1.7.1.7). Catalysed by GMP reductase: SANBI_001558.
- Dimethylallyl diphosphate <=> tRNA containing 6-isopentenyladenosine. Dimethylallyl diphosphate + tRNA adenine <=> Diphosphate + tRNA containing 6-isopentenyladenosine (R01122, EC 2.5.1.75). Catalysed by tRNA dimethylallyltransferase: miaA (SANBI_002265).
- 3-Methyl-2-oxobutanoic acid <=> [Dihydrolipoyllysine-residue (2-methylpropanoyl)transferase] S-(2-methylpropanoyl)dihydrolipoyllysine. 3-Methyl-2-oxobutanoic acid + Enzyme N6-(lipoyl)lysine <=> [Dihydrolipoyllysine-residue (2-methylpropanoyl)transferase] S-(2-methylpropanoyl)dihydrolipoyllysine + CO2 (R01701, EC 1.2.4.4). Catalysed by 2-oxoisovalerate dehydrogenase E1 component subunit alpha: pdhA; 2-oxoisovalerate dehydrogenase E1 component subunit beta: SANBI_003496.
- 2-Oxobutanoate <=> Propanoyl-CoA. 2-Oxobutanoate + CoA <=> Propanoyl-CoA + Formate (R06987, EC 2.3.1.54). Catalysed by formate C-acetyltransferase: pflB.
- 2-Oxobutanoate <=> 2-(alpha-Hydroxypropyl)thiamine diphosphate. 2-Oxobutanoate + Thiamin diphosphate <=> 2-(alpha-Hydroxypropyl)thiamine diphosphate + CO2 (R10996, EC 1.2.4.4). Catalysed by 2-oxoisovalerate dehydrogenase E1 component subunit alpha: pdhA; 2-oxoisovalerate dehydrogenase E1 component subunit beta: SANBI_003496.
- 2-(alpha-Hydroxypropyl)thiamine diphosphate <=> Enzyme N6-(S-propyldihydrolipoyl)lysine. 2-(alpha-Hydroxypropyl)thiamine diphosphate + Enzyme N6-(lipoyl)lysine <=> Enzyme N6-(S-propyldihydrolipoyl)lysine + Thiamin diphosphate (R10997, EC 1.2.4.4). Catalysed by 2-oxoisovalerate dehydrogenase E1 component subunit alpha: pdhA; 2-oxoisovalerate dehydrogenase E1 component subunit beta: SANBI_003496.
- (S)-3-Methyl-2-oxopentanoic acid <=> [Dihydrolipoyllysine-residue (2-methylpropanoyl)transferase] S-(2-methylbutanoyl)dihydrolipoyllysine. (S)-3-Methyl-2-oxopentanoic acid + Enzyme N6-(lipoyl)lysine <=> [Dihydrolipoyllysine-residue (2-methylpropanoyl)transferase] S-(2-methylbutanoyl)dihydrolipoyllysine + CO2 (R04225, EC 1.2.4.4). Catalysed by 2-oxoisovalerate dehydrogenase E1 component subunit alpha: pdhA; 2-oxoisovalerate dehydrogenase E1 component subunit beta: SANBI_003496.
- (S)-2-Methylbutanoyl-CoA <=> [Dihydrolipoyllysine-residue (2-methylpropanoyl)transferase] S-(2-methylbutanoyl)dihydrolipoyllysine. (S)-2-Methylbutanoyl-CoA + Enzyme N6-(dihydrolipoyl)lysine <=> CoA + [Dihydrolipoyllysine-residue (2-methylpropanoyl)transferase] S-(2-methylbutanoyl)dihydrolipoyllysine (R03174, EC 2.3.1.168). Catalysed by 2-oxoisovalerate dehydrogenase E2 component (dihydrolipoyl transacylase): SANBI_003495.
- alpha-D-Glucose <=> D-Fructose (R00878, EC 5.3.1.5). Catalysed by xylose isomerase: xylA (SANBI_000615).
- D-Fructose <=> D-Fructose 6-phosphate. ATP + D-Fructose <=> ADP + D-Fructose 6-phosphate (R00760, EC 2.7.1.4). Catalysed by fructokinase: SANBI_000289, SANBI_002600.
- D-Fructose 1-phosphate <=> Glycerone phosphate. D-Fructose 1-phosphate <=> Glycerone phosphate + D-Glyceraldehyde (R02568, EC 4.1.2.13). Catalysed by fructose-bisphosphate aldolase, class II: SANBI_000192, SANBI_000285, fbaA.
- D-Fructose 1-phosphate <=> D-Fructose 1,6-bisphosphate. ATP + D-Fructose 1-phosphate <=> ADP + D-Fructose 1,6-bisphosphate (R13203, EC 2.7.1.56). Catalysed by 1-phosphofructokinase: SANBI_002830.
- D-Fructose <=> D-Fructose 1-phosphate. Protein N(pi)-phospho-L-histidine + D-Fructose <=> Protein histidine + D-Fructose 1-phosphate (R03232, EC 2.7.1.202). Catalysed by fructose PTS system EIIA component: SANBI_002829; fructose PTS system EIIBC or EIIC component: SANBI_002828.
- alpha-D-Glucose <=> beta-D-Glucose (R01602, EC 5.1.3.3). Catalysed by aldose 1-epimerase: SANBI_002697.
- beta-D-Glucose <=> beta-D-Glucose 6-phosphate. ATP + beta-D-Glucose <=> ADP + beta-D-Glucose 6-phosphate (R01600, EC 2.7.1.2). Catalysed by glucokinase: SANBI_000064, SANBI_000194, SANBI_001504.
- beta-D-Glucose <=> beta-D-Glucose 6-phosphate. Polyphosphate + beta-D-Glucose <=> Polyphosphate + beta-D-Glucose 6-phosphate (R02187, EC 2.7.1.63). Catalysed by polyphosphate glucokinase: SANBI_001450, SANBI_002870.
- alpha-D-Glucose <=> Dextrin. Dextrin + H2O <=> D-Glucose + Dextrin (R01791, EC 3.2.1.10). Catalysed by oligo-1,6-glucosidase: SANBI_003097.
- alpha-D-Glucose 6-phosphate <=> alpha-D-Glucose. Protein N(pi)-phospho-L-histidine + D-Glucose <=> Protein histidine + alpha-D-Glucose 6-phosphate (R02738, EC 2.7.1.199). Catalysed by sugar PTS system EIIA component: SANBI_002421.
- CMP <=> Cytidine. CMP + H2O <=> Cytidine + Orthophosphate (R00511, EC 3.1.3.5). Catalysed by 5'-nucleotidase: SANBI_003438.
- Cytidine <=> Uridine. Cytidine + H2O <=> Uridine + Ammonia (R01878, EC 3.5.4.5). Catalysed by cytidine deaminase: SANBI_002514.
- CMP <=> Cytidine. ATP + Cytidine <=> ADP + CMP (R00513, EC 2.7.1.48). Catalysed by uridine kinase: SANBI_001219.
- CMP <=> Cytidine. UTP + Cytidine <=> UDP + CMP (R00516). Catalysed by uridine kinase: SANBI_001219.
- CMP <=> Cytidine. GTP + Cytidine <=> GDP + CMP (R00517, EC 2.7.1.48). Catalysed by uridine kinase: SANBI_001219.
- CMP <=> Cytidine. dATP + Cytidine <=> dADP + CMP (R01548). Catalysed by uridine kinase: SANBI_001219.
- CMP <=> Cytidine. dGTP + Cytidine <=> dGDP + CMP (R02091). Catalysed by uridine kinase: SANBI_001219.
- CMP <=> Cytidine. dCTP + Cytidine <=> dCDP + CMP (R02371). Catalysed by uridine kinase: SANBI_001219.
- CMP <=> Cytidine. dUTP + Cytidine <=> dUDP + CMP (R02372). Catalysed by uridine kinase: SANBI_001219.
- CDP <=> CMP. ATP + CMP <=> ADP + CDP (R00512, EC 2.7.4.25). Catalysed by CMP/dCMP kinase: cmk (SANBI_001947).
- dCTP <=> dUTP. dCTP + H2O <=> dUTP + Ammonia (R02325, EC 3.5.4.13). Catalysed by dCTP deaminase: dcd (SANBI_003457).
- dUDP <=> dUMP. ATP + dUMP <=> ADP + dUDP (R02098, EC 2.7.4.9). Catalysed by dTMP kinase: tmk.
- dUTP <=> UTP. UTP + Formate <=> dUTP + CO2 + H2O (R11635, EC 1.1.98.6). Catalysed by ribonucleoside-triphosphate reductase (formate): nrdD.
- CTP <=> dCTP. CTP + Formate <=> dCTP + CO2 + H2O (R11636, EC 1.1.98.6). Catalysed by ribonucleoside-triphosphate reductase (formate): nrdD.
- L-Serine <=> Dehydroalanine. L-Serine <=> Dehydroalanine + H2O (R00590, EC 4.3.1.17). Catalysed by L-serine dehydratase: SANBI_003253.
- L-Serine <=> 5,10-Methylenetetrahydromethanopterin. L-Serine + 5,6,7,8-Tetrahydromethanopterin <=> 5,10-Methylenetetrahydromethanopterin + Glycine + H2O (R09099, EC 2.1.2.1). Catalysed by glycine hydroxymethyltransferase: SANBI_002767.
- Chitobiose <=> N-Acetyl-D-glucosamine. Chitobiose + H2O <=> 2 N-Acetyl-D-glucosamine (R00022, EC 3.2.1.52). Catalysed by beta-N-acetylhexosaminidase: SANBI_002950; hexosaminidase: SANBI_000061, SANBI_000817, SANBI_003589.
- Uroporphyrinogen I <=> Coproporphyrinogen I. Uroporphyrinogen I <=> Coproporphyrinogen I + 4 CO2 (R04972, EC 4.1.1.37). Catalysed by uroporphyrinogen decarboxylase: hemE.
- Heme <=> Heme O. Heme + H2O + trans,trans-Farnesyl diphosphate <=> Heme O + Diphosphate (R07411, EC 2.5.1.141). Catalysed by heme o synthase: SANBI_001954.
- Heme O <=> Heme A. Heme O + H2O + 2 Acceptor <=> Heme A + 2 Reduced acceptor (R07412, EC 1.17.99.9). Catalysed by heme a synthase: SANBI_002160.
- Heme <=> Biliverdin. Heme + 6 Reduced ferredoxin + 3 Oxygen + 6 H+ <=> Biliverdin + Fe2+ + CO + 6 Oxidized ferredoxin + 3 H2O (R11579, EC 1.14.15.20). Catalysed by heme oxygenase (biliverdin-producing, ferredoxin): SANBI_003466.
- Hydroxyproline <=> L-1-Pyrroline-3-hydroxy-5-carboxylate. Hydroxyproline + NAD+ <=> L-1-Pyrroline-3-hydroxy-5-carboxylate + NADH + H+ (R03291, EC 1.5.1.2). Catalysed by pyrroline-5-carboxylate reductase: proC.
- Hydroxyproline <=> L-1-Pyrroline-3-hydroxy-5-carboxylate. Hydroxyproline + NADP+ <=> L-1-Pyrroline-3-hydroxy-5-carboxylate + NADPH + H+ (R03293, EC 1.5.1.2). Catalysed by pyrroline-5-carboxylate reductase: proC.
- alpha-D-Ribose 1-phosphate <=> D-Ribose 5-phosphate (R01057, EC 5.4.2.2). Catalysed by phosphoglucomutase: pgm.
- UMP <=> Uridine. UMP + H2O <=> Uridine + Orthophosphate (R00963, EC 3.1.3.5). Catalysed by 5'-nucleotidase: SANBI_003438.
- UMP <=> Uracil. UMP + Diphosphate <=> Uracil + 5-Phospho-alpha-D-ribose 1-diphosphate (R00966, EC 2.4.2.9). Catalysed by uracil phosphoribosyltransferase: upp (SANBI_000429); pyrimidine operon attenuation protein / uracil phosphoribosyltransferase: pyrR (SANBI_001742).
- UMP <=> Uridine. UTP + Uridine <=> UDP + UMP (R00967). Catalysed by uridine kinase: SANBI_001219.
- UMP <=> Uridine. GTP + Uridine <=> GDP + UMP (R00968, EC 2.7.1.48). Catalysed by uridine kinase: SANBI_001219.
- UMP <=> Uridine. ITP + Uridine <=> IDP + UMP (R00970). Catalysed by uridine kinase: SANBI_001219.
- UMP <=> Uridine. dGTP + Uridine <=> dGDP + UMP (R01880). Catalysed by uridine kinase: SANBI_001219.
- UMP <=> Uridine. dTTP + Uridine <=> dTDP + UMP (R02097). Catalysed by uridine kinase: SANBI_001219.
- UMP <=> Uridine. dCTP + Uridine <=> dCDP + UMP (R02327). Catalysed by uridine kinase: SANBI_001219.
- UMP <=> Uridine. dUTP + Uridine <=> dUDP + UMP (R02332). Catalysed by uridine kinase: SANBI_001219.
- Thiamin diphosphate <=> Thiamin monophosphate. Thiamin diphosphate + H2O <=> Thiamin monophosphate + Orthophosphate (R00615, EC 3.6.1.-). Catalysed by ribosome biogenesis GTPase / thiamine phosphate phosphatase: rsgA.
- Thiamin diphosphate <=> Thiamin triphosphate. Thiamin diphosphate + ADP <=> Thiamin triphosphate + AMP (R11319, EC 2.7.4.3). Catalysed by adenylate kinase: SANBI_002881.
- Inositol 1-phosphate <=> myo-Inositol. Inositol 1-phosphate + H2O <=> myo-Inositol + Orthophosphate (R01185, EC 3.1.3.25). Catalysed by myo-inositol-1(or 4)-monophosphatase: SANBI_001534.
- 1-Phosphatidyl-D-myo-inositol <=> Phosphatidyl-myo-inositol monomannoside. GDP-D-mannose + 1-Phosphatidyl-D-myo-inositol <=> GDP + Phosphatidyl-myo-inositol monomannoside (R12038, EC 2.4.1.345). Catalysed by phosphatidyl-myo-inositol alpha-mannosyltransferase: SANBI_000478, SANBI_001691.
- Phosphatidyl-myo-inositol monomannoside <=> Triacylated phosphatidyl-myo-inositol monomannoside. Acyl-CoA + Phosphatidyl-myo-inositol monomannoside <=> CoA + Triacylated phosphatidyl-myo-inositol monomannoside (R12039, EC 2.3.1.265). Catalysed by phosphatidylinositol dimannoside acyltransferase: SANBI_001690.
- Phosphatidyl-myo-inositol dimannoside <=> Triacylated phosphatidyl-myo-inositol dimannoside. Acyl-CoA + Phosphatidyl-myo-inositol dimannoside <=> CoA + Triacylated phosphatidyl-myo-inositol dimannoside (R12042, EC 2.3.1.265). Catalysed by phosphatidylinositol dimannoside acyltransferase: SANBI_001690.
- Menaquinone <=> Menaquinol. Menaquinone + H+ + NADH <=> Menaquinol + NAD+ (R02964, EC 1.6.5.2). Catalysed by NAD(P)H dehydrogenase (quinone): SANBI_001923; NAD(P)H dehydrogenase (quinone): SANBI_002008, SANBI_002677, SANBI_003596.
- 2-Polyprenyl-6-methoxy-1,4-benzoquinone <=> 2-Polyprenyl-3-methyl-6-methoxy-1,4-benzoquinone. 2-Polyprenyl-6-methoxy-1,4-benzoquinone + S-Adenosyl-L-methionine <=> 2-Polyprenyl-3-methyl-6-methoxy-1,4-benzoquinone + S-Adenosyl-L-homocysteine (R08774). Catalysed by demethylmenaquinone methyltransferase / 2-methoxy-6-polyprenyl-1,4-benzoquinol methylase: SANBI_000724.
- Links Ubiquinol and Ubiquinone. 2 Ubiquinol + Oxygen + 4 H+ <=> 2 Ubiquinone + 2 H2O + 4 H+ (R11325, EC 7.1.1.7). Catalysed by cytochrome bd ubiquinol oxidase subunit I: SANBI_001126; cytochrome bd ubiquinol oxidase subunit II: cydB (SANBI_001125).
- meso-2,6-Diaminoheptanedioate <=> UDP-N-acetylmuramoyl-L-alanyl-gamma-D-glutamyl-meso-2,6-diaminopimelate. ATP + UDP-N-acetylmuramoyl-L-alanyl-D-glutamate + meso-2,6-Diaminoheptanedioate <=> ADP + Orthophosphate + UDP-N-acetylmuramoyl-L-alanyl-gamma-D-glutamyl-meso-2,6-diaminopimelate (R02788, EC 6.3.2.13). Catalysed by UDP-N-acetylmuramoyl-L-alanyl-D-glutamate--2,6-diaminopimelate ligase: SANBI_002240.
- UDP-N-acetylmuramoyl-L-alanyl-gamma-D-glutamyl-meso-2,6-diaminopimelate <=> UDP-N-acetylmuramoyl-L-alanyl-D-glutamyl-6-carboxy-L-lysyl-D-alanyl-D-alanine. ATP + UDP-N-acetylmuramoyl-L-alanyl-gamma-D-glutamyl-meso-2,6-diaminopimelate + D-Alanyl-D-alanine <=> ADP + Orthophosphate + UDP-N-acetylmuramoyl-L-alanyl-D-glutamyl-6-carboxy-L-lysyl-D-alanyl-D-alanine (R04617, EC 6.3.2.10). Catalysed by UDP-N-acetylmuramoyl-tripeptide--D-alanyl-D-alanine ligase: SANBI_002239.
- UDP-N-acetylmuramoyl-L-alanyl-D-glutamyl-6-carboxy-L-lysyl-D-alanyl-D-alanine <=> Undecaprenyl-diphospho-N-acetylmuramoyl-L-alanyl-D-glutamyl-meso-2,6-diaminopimeloyl-D-alanyl-D-alanine. UDP-N-acetylmuramoyl-L-alanyl-D-glutamyl-6-carboxy-L-lysyl-D-alanyl-D-alanine + di-trans,poly-cis-Undecaprenyl phosphate <=> UMP + Undecaprenyl-diphospho-N-acetylmuramoyl-L-alanyl-D-glutamyl-meso-2,6-diaminopimeloyl-D-alanyl-D-alanine (R05630, EC 2.7.8.13). Catalysed by phospho-N-acetylmuramoyl-pentapeptide-transferase: mraY (SANBI_002238).
- Undecaprenyl-diphospho-N-acetylmuramoyl-L-alanyl-D-glutamyl-meso-2,6-diaminopimeloyl-D-alanyl-D-alanine <=> Undecaprenyl-diphospho-N-acetylmuramoyl-(N-acetylglucosamine)-L-alanyl-D-glutamyl-meso-2,6-diaminopimeloyl-D-alanyl-D-alanine. Undecaprenyl-diphospho-N-acetylmuramoyl-L-alanyl-D-glutamyl-meso-2,6-diaminopimeloyl-D-alanyl-D-alanine + UDP-N-acetyl-alpha-D-glucosamine <=> Undecaprenyl-diphospho-N-acetylmuramoyl-(N-acetylglucosamine)-L-alanyl-D-glutamyl-meso-2,6-diaminopimeloyl-D-alanyl-D-alanine + UDP (R05032, EC 2.4.1.227). Catalysed by UDP-N-acetylglucosamine--N-acetylmuramyl-(pentapeptide) pyrophosphoryl-undecaprenol N-acetylglucosamine transferase: murG (SANBI_002235).
- Sucrose <=> D-Glucose + D-Fructose. Sucrose + H2O <=> D-Fructose + D-Glucose (R00801, EC 3.2.1.10, 3.2.1.20, 3.2.1.26). Catalysed by oligo-1,6-glucosidase: SANBI_003097; alpha-glucosidase: SANBI_001349, SANBI_001354; beta-fructofuranosidase: SANBI_001197.
- UDP-glucose <=> alpha,alpha'-Trehalose 6-phosphate. UDP-glucose + alpha-D-Glucose 6-phosphate <=> UDP + alpha,alpha'-Trehalose 6-phosphate (R02737, EC 2.4.1.15). Catalysed by trehalose 6-phosphate synthase: SANBI_003114.
- alpha,alpha'-Trehalose 6-phosphate <=> alpha,alpha-Trehalose. alpha,alpha'-Trehalose 6-phosphate + H2O <=> alpha,alpha-Trehalose + Orthophosphate (R02778, EC 3.1.3.12). Catalysed by trehalose 6-phosphate phosphatase: otsB (SANBI_003115).
- Cellobiose <=> D-Glucose. Cellobiose + H2O <=> 2 D-Glucose (R00306, EC 3.2.1.21). Catalysed by beta-glucosidase: SANBI_000219, SANBI_000221, SANBI_000222, SANBI_000417, SANBI_000994, SANBI_001910, SANBI_003444; beta-glucosidase: SANBI_000823, SANBI_001004.
- Cellulose <=> Cellodextrin. Cellulose + H2O <=> Cellulose + Cellodextrin (R11307, EC 3.2.1.4). Catalysed by endoglucanase: SANBI_000150, SANBI_001458.
- Cellodextrin <=> Cellobiose. Cellodextrin + (n-2) H2O <=> (n-2) D-Glucose + Cellobiose (R02887, EC 3.2.1.21). Catalysed by beta-glucosidase: SANBI_000219, SANBI_000221, SANBI_000222, SANBI_000417, SANBI_000994, SANBI_001910, SANBI_003444; beta-glucosidase: SANBI_000823, SANBI_001004.
- Cellodextrin <=> Cellobiose (R11308, EC 3.2.1.4). Catalysed by endoglucanase: SANBI_000150, SANBI_001458.
- beta-D-Glucoside <=> D-Glucose. beta-D-Glucoside + H2O <=> D-Glucose + ROH (R03527, EC 3.2.1.21). Catalysed by beta-glucosidase: SANBI_000219, SANBI_000221, SANBI_000222, SANBI_000417, SANBI_000994, SANBI_001910, SANBI_003444; beta-glucosidase: SANBI_000823, SANBI_001004.
- L-Xylulose <=> L-Xylulose 1-phosphate. ATP + L-Xylulose <=> ADP + L-Xylulose 1-phosphate (R01902, EC 2.7.1.5). Catalysed by rhamnulokinase: SANBI_000583.
- L-Arabinose <=> L-Ribulose (R01761, EC 5.3.1.4). Catalysed by L-arabinose isomerase: araA (SANBI_000687).
- O-Succinyl-L-homoserine <=> 2-Oxobutanoate. O-Succinyl-L-homoserine + H2O <=> 2-Oxobutanoate + Succinate + Ammonia (R00999, EC 2.5.1.48). Catalysed by cystathionine gamma-synthase: SANBI_001103.
- O-Succinyl-L-homoserine <=> L-Homocysteine. O-Succinyl-L-homoserine + Hydrogen sulfide <=> L-Homocysteine + Succinate (R01288, EC 2.5.1.48, 2.5.1.-). Catalysed by cystathionine gamma-synthase: SANBI_001103; O-succinylhomoserine sulfhydrylase: SANBI_003413.
- (Indol-3-yl)acetamide <=> Indole-3-acetate. (Indol-3-yl)acetamide + H2O <=> Indole-3-acetate + Ammonia (R03096, EC 3.5.1.4). Catalysed by amidase: SANBI_001144, SANBI_001612.
- 3-Hydroxyanthranilate <=> Cinnavalininate. 2 3-Hydroxyanthranilate + 4 Oxygen <=> Cinnavalininate + 2 Superoxide + 2 Hydrogen peroxide + 2 H+ (R02670, EC 1.11.1.6). Catalysed by catalase: SANBI_001895, SANBI_002200.
- Nicotinate D-ribonucleotide <=> Nicotinate. Nicotinate D-ribonucleotide + Diphosphate + ADP + Orthophosphate <=> Nicotinate + 5-Phospho-alpha-D-ribose 1-diphosphate + ATP + H2O + H+ (R01724, EC 6.3.4.21). Catalysed by nicotinate phosphoribosyltransferase: SANBI_002460.
- Nicotinate <=> Nicotinamide. Nicotinamide + H2O <=> Nicotinate + Ammonia (R01268, EC 3.5.1.19). Catalysed by nicotinamidase/pyrazinamidase: SANBI_002977.
- Nicotinate D-ribonucleotide <=> Deamino-NAD+. Deamino-NAD+ + H2O <=> AMP + Nicotinate D-ribonucleotide (R03004, EC 3.6.1.22). Catalysed by NAD+ diphosphatase: nudC (SANBI_002723).
- Nicotinate D-ribonucleotide <=> Nicotinate D-ribonucleoside. Nicotinate D-ribonucleotide + H2O <=> Nicotinate D-ribonucleoside + Orthophosphate (R03346, EC 3.1.3.5). Catalysed by 5'-nucleotidase: SANBI_003438.
- Nicotinate D-ribonucleoside <=> Nicotinate. Nicotinate D-ribonucleoside + Orthophosphate <=> Nicotinate + alpha-D-Ribose 1-phosphate + H+ (R02295, EC 2.4.2.1). Catalysed by purine-nucleoside phosphorylase: SANBI_002499.
- NAD+ <=> NADP+. ATP + NAD+ <=> ADP + NADP+ (R00104, EC 2.7.1.23). Catalysed by NAD+ kinase: SANBI_002170.
- NAD+ <=> NADP+. NADPH + NAD+ + H+ <=> NADP+ + NADH + H+ (R13176, EC 7.1.1.1). Catalysed by proton-translocating NAD(P)+ transhydrogenase subunit alpha: SANBI_000765; proton-translocating NAD(P)+ transhydrogenase subunit beta: pntB (SANBI_000766).
- dGDP <=> dGTP. dGTP + Pyruvate <=> dGDP + Phosphoenolpyruvate (R01858, EC 2.7.1.40). Catalysed by pyruvate kinase: pyk.
- dGDP <=> dGMP. ATP + dGMP <=> ADP + dGDP (R02090, EC 2.7.4.8). Catalysed by guanylate kinase: gmk.
- dCDP <=> dCMP. ATP + dCMP <=> ADP + dCDP (R01665, EC 2.7.4.25). Catalysed by CMP/dCMP kinase: cmk.
- Links Enzyme N6-(lipoyl)lysine + 4-Methyl-2-oxopentanoate and [Dihydrolipoyllysine-residue (2-methylpropanoyl)transferase] S-(3-methylbutanoyl)dihydrolipoyllysine. 4-Methyl-2-oxopentanoate + Enzyme N6-(lipoyl)lysine <=> [Dihydrolipoyllysine-residue (2-methylpropanoyl)transferase] S-(3-methylbutanoyl)dihydrolipoyllysine + CO2 (R01702, EC 1.2.4.4). Catalysed by 2-oxoisovalerate dehydrogenase E1 component subunit alpha: pdhA; 2-oxoisovalerate dehydrogenase E1 component subunit beta: SANBI_003496.
- L-Alanine <=> Pyruvate. L-Alanine + NAD+ + H2O <=> Pyruvate + Ammonia + NADH + H+ (R00396, EC 1.4.1.1). Catalysed by alanine dehydrogenase: ald (SANBI_002060).
- L-Alanine <=> D-Alanine (R00401, EC 5.1.1.1). Catalysed by alanine racemase: alr (SANBI_002854).
- 2,3-Dihydroxytoluene <=> 2-Hydroxy-6-keto-2,4-heptadienoate. 2,3-Dihydroxytoluene + Oxygen <=> 2-Hydroxy-6-keto-2,4-heptadienoate (R04089, EC 1.13.11.2). Catalysed by catechol 2,3-dioxygenase: SANBI_000375.
- 4-Guanidinobutanamide <=> 4-Guanidinobutanoate. 4-Guanidinobutanamide + H2O <=> 4-Guanidinobutanoate + Ammonia (R03180, EC 3.5.1.4). Catalysed by amidase: SANBI_001144, SANBI_001612.
- Indole <=> L-Tryptophan. L-Serine + Indole <=> L-Tryptophan + H2O (R00674, EC 4.2.1.20). Catalysed by tryptophan synthase alpha chain: trpA; tryptophan synthase beta chain: trpB.
- Pyridoxal phosphate <=> Pyridoxamine phosphate. Pyridoxamine phosphate + H2O + Oxygen <=> Pyridoxal phosphate + Ammonia + Hydrogen peroxide (R00277, EC 1.4.3.5). Catalysed by pyridoxamine 5'-phosphate oxidase: SANBI_002805.
- Pyridoxamine phosphate <=> Pyridoxamine. ATP + Pyridoxamine <=> ADP + Pyridoxamine phosphate (R02493, EC 2.7.1.35). Catalysed by pyridoxine kinase: thiD, pdxY.
- D-Gluconic acid <=> 6-Phospho-D-gluconate. ATP + D-Gluconic acid <=> ADP + 6-Phospho-D-gluconate (R01737, EC 2.7.1.12). Catalysed by gluconokinase: SANBI_003659.
- 2-Dehydro-3-deoxy-D-gluconate <=> (4S)-4,6-Dihydroxy-2,5-dioxohexanoate. 2-Dehydro-3-deoxy-D-gluconate + NAD+ <=> (4S)-4,6-Dihydroxy-2,5-dioxohexanoate + NADH + H+ (R01542, EC 1.1.1.127). Catalysed by 2-dehydro-3-deoxy-D-gluconate 5-dehydrogenase: kduD (SANBI_002117).
- O-Phospho-L-serine <=> L-Cysteine. O-Phospho-L-serine + Hydrogen sulfide <=> L-Cysteine + Orthophosphate (R07274, EC 2.5.1.47). Catalysed by cysteine synthase: cysK.
- Thymine <=> Thymidine. Thymidine + Orthophosphate <=> Thymine + 2-Deoxy-D-ribose 1-phosphate (R01570, EC 2.4.2.4). Catalysed by thymidine phosphorylase: SANBI_002513.
- Thymidine <=> dTMP. ATP + Thymidine <=> ADP + dTMP (R01567, EC 2.7.1.21). Catalysed by thymidine kinase: SANBI_001264.
- Thymidine <=> dTMP. dTMP + H2O <=> Thymidine + Orthophosphate (R01569, EC 3.1.3.5). Catalysed by 5'-nucleotidase: SANBI_003438.
- 3-Oxopimeloyl-CoA <=> Glutaryl-CoA. 3-Oxopimeloyl-CoA + CoA <=> Glutaryl-CoA + Acetyl-CoA (R05586, EC 2.3.1.16). Catalysed by acetyl-CoA acyltransferase: SANBI_001568.
- Biotin <=> Biotinyl-5'-AMP. ATP + Biotin <=> Diphosphate + Biotinyl-5'-AMP (R01074, EC 6.3.4.15). Catalysed by BirA family transcriptional regulator, biotin operon repressor / biotin---[acetyl-CoA-carboxylase] ligase: SANBI_002484.
- Biotinyl-5'-AMP <=> Holo-[carboxylase]. Biotinyl-5'-AMP + Apo-[carboxylase] <=> AMP + Holo-[carboxylase] (R05145, EC 6.3.4.15). Catalysed by BirA family transcriptional regulator, biotin operon repressor / biotin---[acetyl-CoA-carboxylase] ligase: SANBI_002484.
- Urea-1-carboxylate <=> CO2. Urea-1-carboxylate + H2O <=> 2 CO2 + 2 Ammonia (R00005, EC 3.5.1.54). Catalysed by allophanate hydrolase: atzF (SANBI_001635).
- HCO3- <=> CO2. HCO3- + H+ <=> CO2 + H2O (R10092, EC 4.2.1.1). Catalysed by carbonic anhydrase: SANBI_002601.
- ADP-glucose <=> alpha-Maltose 1-phosphate. ADP-glucose + D-Glucose 1-phosphate <=> ADP + alpha-Maltose 1-phosphate (R11530, EC 2.4.1.342). Catalysed by alpha-maltose-1-phosphate synthase: glgA (SANBI_002133).
- alpha-Maltose 1-phosphate <=> Amylose. alpha-Maltose 1-phosphate + Amylose(n) <=> Orthophosphate + Amylose(n+2) (R09994, EC 2.4.99.16). Catalysed by starch synthase (maltosyl-transferring): SANBI_001026.
- Starch <=> Dextrin. Starch <=> Dextrin + Maltose (R02112, EC 3.2.1.1, 3.2.1.133). Catalysed by cyclomaltodextrinase / maltogenic alpha-amylase / neopullulanase: SANBI_002415; maltose alpha-D-glucosyltransferase / alpha-amylase: treS (SANBI_001025).
- Cyclomaltodextrin <=> Maltodextrin. Cyclomaltodextrin + H2O <=> Maltodextrin (R03122, EC 3.2.1.54). Catalysed by cyclomaltodextrinase / maltogenic alpha-amylase / neopullulanase: SANBI_002415.
- Maltodextrin <=> Maltose. Maltodextrin + H2O <=> Maltose (R11262, EC 3.2.1.1, 3.2.1.133). Catalysed by cyclomaltodextrinase / maltogenic alpha-amylase / neopullulanase: SANBI_002415; maltose alpha-D-glucosyltransferase / alpha-amylase: treS.
- Maltose <=> D-Glucose. Maltose + H2O <=> 2 D-Glucose (R00028, EC 3.2.1.20). Catalysed by alpha-glucosidase: SANBI_001349, SANBI_001354.
- Maltose <=> alpha,alpha-Trehalose (R01557, EC 5.4.99.16). Catalysed by maltose alpha-D-glucosyltransferase / alpha-amylase: treS.
- Maltose <=> D-Glucose. Amylose + n D-Glucose <=> n Maltose (R05196, EC 2.4.1.25). Catalysed by 4-alpha-glucanotransferase: malQ.
- Maltose <=> alpha-Maltose 1-phosphate. ATP + Maltose <=> ADP + alpha-Maltose 1-phosphate (R09945, EC 2.7.1.175). Catalysed by maltokinase: SANBI_001024.
- 4a-Hydroxytetrahydrobiopterin <=> Dihydrobiopterin. 4a-Hydroxytetrahydrobiopterin <=> Dihydrobiopterin + H2O (R04734, EC 4.2.1.96). Catalysed by 4a-hydroxytetrahydrobiopterin dehydratase: SANBI_001056.
- Tetrahydrobiopterin <=> 7,8-Dihydrobiopterin. Tetrahydrobiopterin + NADP+ <=> 7,8-Dihydrobiopterin + NADPH + H+ (R11765, EC 1.5.1.3). Catalysed by dihydrofolate reductase: SANBI_002286.
- Naringenin <=> Naringenin 7-O-beta-D-glucoside. Naringenin 7-O-beta-D-glucoside + H2O <=> Naringenin + beta-D-Glucose (R13081, EC 3.2.1.21). Catalysed by beta-glucosidase: SANBI_000219, SANBI_000221, SANBI_000222, SANBI_000417, SANBI_000994, SANBI_001910, SANBI_003444; beta-glucosidase: SANBI_000823, SANBI_001004.
- (S)-4-Hydroxymandelonitrile <=> Dhurrin. Dhurrin + H2O <=> (S)-4-Hydroxymandelonitrile + beta-D-Glucose (R10035, EC 3.2.1.21). Catalysed by beta-glucosidase: SANBI_000219, SANBI_000221, SANBI_000222, SANBI_000417, SANBI_000994, SANBI_001910, SANBI_003444; beta-glucosidase: SANBI_000823, SANBI_001004.
- N-Acylsphingosine <=> Glucosylceramide. Glucosylceramide + H2O <=> D-Glucose + N-Acylsphingosine (R01498, EC 3.2.1.45). Catalysed by glucosylceramidase: SANBI_003359.
